One subsystem of S96_minglc_871_04-11-2021 (andreas-wagner-uzh/community-assembly-2022), a genome-scale metabolic model of an organism or community that the file does not name: 7 reactions.
The model file names no subsystems; reactions are grouped by the subsystem or pathway that their identifiers have in BiGG, VMH, KEGG or MetaCyc, so a group may be only a fragment of its pathway.

1. Phenethylamine:oxygen oxidoreductase (deaminating)
   H2O + O2 + peamn <-> NH3 + H2O2 + pacald  (cytosol)

2. L-Phenylalanine:oxygen oxidoreductase (deaminating)
   H2O + O2 + L-Phenylalanine -> NH3 + H2O2 + phpyr  (cytosol)

3. L-Phenylalanine(L-histidine):pyruvate aminotransferase
   Pyruvate + L-Phenylalanine <-> L-Alanine + phpyr  (cytosol)

4. trans-Cinnamate,NADPH:oxygen oxidoreductase (2-hydroxylating)
   NADPH + O2 + H+ + cinnm -> H2O + NADP + trans-2-Hydroxycinnamate  (cytosol)

5. L-Phenylalanine:oxygen 2-oxidoreductase (decarboxylating)
   O2 + L-Phenylalanine -> H2O + CO2 + 2-Phenylacetamide  (cytosol)

6. L-Phenylalanine,tetrahydrobiopterin:oxygen oxidoreductase
   O2 + L-Phenylalanine + Tetrahydrobiopterin -> H2O + L-Tyrosine + Dihydrobiopterin  (cytosol)

7. 3-hydroxy-3-(4-hydroxy-3-methoxyphenyl)propionyl-CoA:vanillin lyase
   4-Hydroxy-3-methoxyphenyl-beta-hydroxypropionyl-CoA <-> Acetyl-CoA + Vanillin  (cytosol)

Subsystem: Phenylalanine metabolism